genericHuman (SysBioChalmers/LiverCellMetabolismSimulation): Glycine, serine and threonine metabolism
Organism: Homo sapiens
59 reactions and 61 genes.

1. HMR_0457, EC 2.7.1.31
   ATP + glycerate → 3-phospho-D-glycerate + ADP  (cytosol)
   Genes: GLYCTK

2. HMR_3839, EC 1.1.1.95
   3-phospho-D-glycerate + NAD+ ⇌ 3-phosphonooxypyruvate + H+ + NADH  (cytosol)
   Genes: PHGDH or UBAC2

3. HMR_3841, EC 2.6.1.52
   3-phosphonooxypyruvate + glutamate ⇌ 3-phosphoserine + AKG  (cytosol)
   Genes: PSAT1

4. HMR_3843, EC 3.1.3.3
   3-phosphoserine + H2O → Pi + serine  (cytosol)
   Genes: VPS29 or PSPH or PSPHP1

5. HMR_3845, EC 2.1.2.1
   serine + THF ⇌ 5,10-methylene-THF + glycine + H2O  (cytosol)
   Genes: SHMT1

6. HMR_3901, EC 2.1.1.20
   glycine + SAM → SAH + sarcosine  (cytosol)
   Genes: GNMT

7. N, N-Dimethylglycine:Electron-Transfer Flavoprotein Oxidoreductase (Demethylating) (HMR_4700), EC 1.5.8.4
   formaldehyde + H+ + NADPH + sarcosine ⇌ dimethylglycine + H2O + NADP+  (cytosol)
   Genes: PDPR or DMGDH

8. HMR_4582, EC 2.1.4.1
   arginine + glycine ⇌ guanidinoacetate + ornithine  (cytosol)
   Genes: GATM

9. HMR_3883, EC 4.3.1.17, 4.3.1.19
   serine → NH3 + pyruvate  (cytosol)
   Genes: SDS or SDSL or SRR

10. HMR_4198, EC 2.6.1.51
   pyruvate + serine → alanine + hydroxypyruvate  (cytosol)
   Genes: AGXT

11. HMR_4199, EC 3.5.1.14
   H2O + N-acetyl-L-alanine ⇌ acetate + alanine  (cytosol)
   Genes: ABHD14A-ACY1 or ACY1

12. HMR_4937, EC 2.3.2.2
   alanine + GSH ⇌ cys-gly + gamma-L-glutamyl-L-alanine  (cytosol)
   Genes: GGT5 or GGT1 or GGTLC2 or GGT7 or ENSG00000133475 or GGT6 or ENSG00000183038

13. HMR_4466, EC 5.3.1.22
   hydroxypyruvate → 2-hydroxy-3-oxopropanoate  (cytosol)
   Genes: HYI

14. HMR_4200, EC 4.3.1.17, 4.3.1.19
   serine → dehydroalanine + H2O  (cytosol)
   Genes: SDS or SDSL or SRR

15. HMR_3974, EC 4.3.1.17, 4.3.1.19
   dehydroalanine + H2O → NH3 + pyruvate  (cytosol)
   Genes: SDS or SDSL or SRR

16. HMR_0460, EC 2.7.1.31
   ATP + glycerate → 3-phospho-D-glycerate + ADP  (mitochondrion)
   Genes: GLYCTK

17. HMR_3750, EC 2.3.1.13
   CoA + isobutyrylglycine ⇌ glycine + isobutyryl-CoA  (mitochondrion)
   Genes: GLYAT or GLYATL2 or GLYATL1

18. HMR_3771, EC 2.3.1.13
   CoA + isovalerylglycine ⇌ glycine + isovaleryl-CoA  (mitochondrion)
   Genes: GLYAT or GLYATL2 or GLYATL1

19. HMR_3772, EC 2.3.1.13
   3-methylcrotonoylglycine + CoA ⇌ 3-methylcrotonyl-CoA + glycine  (mitochondrion)
   Genes: GLYAT or GLYATL2 or GLYATL1

20. HMR_3770, EC 1.3.8.5
   3-methylcrotonyl-CoA + FADH2 ⇌ FAD + isovaleryl-CoA  (mitochondrion)
   Genes: ACADSB

21. HMR_3782, EC 2.3.1.13
   2-methylbutyryl-CoA + glycine ⇌ 2-methylbutyrylglycine + CoA  (mitochondrion)
   Genes: GLYAT or GLYATL2 or GLYATL1

22. HMR_3847, EC 2.3.1.29
   CoA + L-2-amino-3-oxobutanoic acid ⇌ acetyl-CoA + glycine  (mitochondrion)
   Genes: GCAT

23. HMR_3794, EC 2.3.1.1
   CoA + N-acetyl-L-alanine ⇌ acetyl-CoA + alanine  (mitochondrion)
   Genes: NAGS

24. HMR_4788, EC 2.6.1.44
   alanine + glyoxalate → glycine + pyruvate  (mitochondrion)
   Genes: AGXT2 or AGXT

25. HMR_3939, EC 2.3.1.37
   2-amino-3-oxoadipate + CoA ⇌ glycine + succinyl-CoA  (mitochondrion)
   Genes: ALAS1 or ALAS2 or CPNE7

26. HMR_4742, EC 2.3.1.37
   glycine + succinyl-CoA → 5-aminolevulinate + CO2 + CoA  (mitochondrion)
   Genes: ALAS1 or ALAS2 or CPNE7

27. HMR_4792, EC 2.1.2.1
   5,10-methylene-THF + glycine + H2O ⇌ serine + THF  (mitochondrion)
   Genes: SHMT2

28. HMR_8434, EC 1.8.1.4, 2.1.2.10
   S-aminomethyldihydrolipoamide + THF → 5,10-methylene-THF + dihydrolipoamide + NH3  (mitochondrion)
   Genes: DLD or GCSH or AMT or GLDC

29. HMR_6409, EC 1.8.1.4, 2.1.2.10
   H+ + lipoamide + NADH ⇌ dihydrolipoamide + NAD+  (mitochondrion)
   Genes: DLD or GCSH or AMT or GLDC

30. HMR_8436, EC 1.8.1.4, 2.1.2.10
   S-aminomethyldihydrolipoylprotein + THF → 5,10-methylene-THF + dihydrolipoylprotein + NH3  (mitochondrion)
   Genes: DLD or GCSH or AMT or GLDC

31. HMR_8437, EC 1.8.1.4, 2.1.2.10
   H+ + lipoylprotein + NADH ⇌ dihydrolipoylprotein + NAD+  (mitochondrion)
   Genes: DLD or GCSH or AMT or GLDC

32. HMR_8433, EC 1.8.1.4, 2.1.2.10
   glycine + lipoamide → CO2 + S-aminomethyldihydrolipoamide  (mitochondrion)
   Genes: DLD or GCSH or AMT or GLDC

33. HMR_8435, EC 1.4.4.2
   glycine + lipoylprotein → CO2 + S-aminomethyldihydrolipoylprotein  (mitochondrion)
   Genes: DLD or GCSH or AMT or GLDC

34. HMR_3752, EC 1.3.8.5
   FADH2 + methacrylyl-CoA ⇌ FAD + isobutyryl-CoA  (mitochondrion)
   Genes: ACADSB

35. HMR_3784, EC 1.3.8.5
   2-methylbutyryl-CoA + FAD ⇌ FADH2 + tiglyl-CoA  (mitochondrion)
   Genes: ACADSB

36. HMR_3849, EC 1.5.3.1, 1.5.99.1
   H2O + O2 + sarcosine → formaldehyde + glycine + H2O2  (compartment p)
   Genes: SARDH or PIPOX

37. HMR_4789, EC 1.4.3.3
   glycine + H2O + O2 → glyoxalate + H2O2 + NH3  (compartment p)
   Genes: DAO

38. HMR_4791, EC 2.6.1.44
   alanine + glyoxalate → glycine + pyruvate  (compartment p)
   Genes: AGXT

39. HMR_4467, EC 2.6.1.51
   pyruvate + serine → alanine + hydroxypyruvate  (compartment p)
   Genes: AGXT

40. HMR_3852, EC 1.4.3.21
   aminoacetone + H2O + O2 → H2O2 + methylglyoxal + NH3  (cytosol)
   Genes: AOC3

41. HMR_3856, EC 1.1.1.79, 1.1.1.81
   H+ + methylglyoxal + NADH → D-lactaldehyde + NAD+  (cytosol)
   Genes: GRHPR

42. HMR_3860
   L-2-amino-3-oxobutanoic acid → aminoacetone + CO2  (mitochondrion)

43. HMR_4584, EC 2.7.3.2
   ATP + creatine ⇌ ADP + creatine-phosphate + 2 H+  (cytosol)
   Genes: CKM or CKMT2 or CKB or CKMT1A or CKMT1B

44. HMR_4696, EC 1.1.99.1
   choline + NAD+ → betaine_aldehyde + H+ + NADH  (cytosol)
   Genes: CHDH

45. HMR_4697, EC 1.2.1.8
   betaine_aldehyde + H2O + NAD+ → betaine + 2 H+ + NADH  (cytosol)
   Genes: ALDH7A1 or LOC642502

46. HMR_4699, EC 2.1.1.5
   betaine + homocysteine → dimethylglycine + methionine  (cytosol)
   Genes: BHMT2 or BHMT

47. HMR_4698, EC 1.2.1.8
   betaine_aldehyde + H2O + NADP+ → betaine + 2 H+ + NADPH  (cytosol)
   Genes: ALDH7A1 or LOC642502

48. HMR_8439, EC 1.5.8.4
   dimethylglycine + FAD + H2O → FADH2 + formaldehyde + sarcosine  (mitochondrion)
   Genes: DMGDH

49. HMR_8441, EC 1.1.99.1
   choline + FAD → betaine_aldehyde + FADH2  (mitochondrion)
   Genes: CHDH

50. HMR_8440, EC 1.2.1.8
   betaine_aldehyde + H2O + NAD+ → betaine + 2 H+ + NADH  (mitochondrion)
   Genes: ALDH7A1 or LOC642502

51. HMR_9718, EC 2.7.1.39
   ATP + homoserine → ADP + O-phospho-L-homoserine  (cytosol)

52. HMR_9486, EC 4.2.3.1
   H2O + O-phospho-L-homoserine → Pi + threonine  (cytosol)
   Genes: THNSL1

53. HMR_4284
   threonine → acetaldehyde + glycine  (cytosol)

54. HMR_4348, EC 4.3.1.19
   threonine → 2-oxobutyrate + NH3  (cytosol)
   Genes: SDS or SDSL

55. HMR_8442, EC 1.2.7.2
   2-oxobutyrate + CoA + NAD+ → CO2 + H+ + NADH + propanoyl-CoA  (cytosol)

56. HMR_5392, EC 6.3.2.17
   5 ATP + 5 glutamate + THF → 5 ADP + 5 Pi + THF-hexaglutamate  (cytosol)
   Genes: FPGS

57. HMR_5393, EC 3.4.19.9
   5 H2O + THF-hexaglutamate → 5 glutamate + THF  (cytosol)
   Genes: GGH

58. HMR_7702, EC 1.1.1.79, 1.1.1.81
   glyoxalate + H+ + NADPH ⇌ glycolate + NADP+  (cytosol)
   Genes: GRHPR

59. HMR_7703, EC 1.1.3.15
   glycolate + O2 → glyoxalate + H2O2  (cytosol)
   Genes: HAO1 or HAO2

Genes: GLYCTK, GLYAT, GLYATL2, GLYATL1, ACADSB, NAGS, PHGDH, UBAC2, PSAT1, VPS29, PSPH, PSPHP1, SHMT1, GCAT, SARDH, PIPOX, AOC3, GRHPR, SDS, SDSL, SRR, GNMT, ALAS1, ALAS2, CPNE7, AGXT, ABHD14A-ACY1, ACY1, HYI, GATM, CKM, CKMT2, CKB, CKMT1A, CKMT1B, CHDH, ALDH7A1, LOC642502, BHMT2, BHMT, PDPR, DMGDH, AGXT2, DAO, SHMT2, GGT5, GGT1, GGTLC2, GGT7, ENSG00000133475, GGT6, ENSG00000183038, FPGS, GGH, DLD, GCSH, AMT, GLDC, HAO1, HAO2, THNSL1